Lipopolysaccharide Biosynthesis / Recycling in Achromobacter xylosoxidans
Subsystem of Achromobacter xylosoxidans GCA_001558755.2 (cristalzucsd/Achromobacter_xylosoxidans), a genome-scale metabolic model of Achromobacter xylosoxidans. It holds 43 reactions and 36 genes.
The model file names no subsystems; reactions are grouped by the subsystem or pathway that their identifiers have in BiGG, VMH, KEGG or MetaCyc, so a group may be only a fragment of its pathway.

- Phosphoenolpyruvate + H2O + D-Arabinose 5-phosphate → Phosphate + 3-Deoxy-D-manno-octulosonate 8-phosphate in the cytoplasm. 3-deoxy -D-manno-octulosonic -acid 8-phosphate synthase (EC 2.5.1.55), encoded by G_AMG40009__46__1 [AMG40009.1]. Rhea 14054, 14053; KEGG R03254; MetaNetX MNXR141202.
- H2O + 3-Deoxy-D-manno-octulosonate 8-phosphate → Phosphate + 3-Deoxy-D-manno-2-octulosonate in the cytoplasm. 3-deoxy-manno-octulosonate-8-phosphatase (EC 3.1.3.45), encoded by G_AMG38268__46__2 [AMG38268.2]. Rhea 11501, 11503; MetaNetX MNXR141191.
- CTP + 3-Deoxy-D-manno-2-octulosonate → Diphosphate + CMP-3-deoxy-D-manno-octulosonate in the cytoplasm. 3-deoxy-manno-octulosonate cytidylyltransferase (EC 2.7.7.38), encoded by G_AMG39883__46__1 [AMG39883.1]. Rhea 23449, 23448; MetaNetX MNXR100932.
- CMP-3-deoxy-D-manno-octulosonate + KDO-lipid IV(A) → H+ + CMP + KDO(2)-lipid IV(A) in the cytoplasm. 3-deoxy-D-manno-octulosonic acid transferase (EC 2.4.99.13), encoded by G_AMG38147__46__1 [AMG38147.1]. Rhea 28063, 28062; KEGG R05074, R06285; MetaNetX MNXR101684.
- Dodecanoyl-ACP (n-C12:0ACP) + KDO(2)-lipid IV(A) → KDO(2)-lipid IV(A) with laurate + Acyl carrier protein in the cytoplasm. Endotoxin Synthesis (lauroyl transferase) (EC 2.3.1.241), encoded by G_AUZ18158__46__1 [AUZ18158.1] or G_AUZ18158__46__1 [AUZ18158.1]. MetaNetX MNXR97899.
- UDP-N-acetyl-D-glucosamine + (R)-3-Hydroxytetradecanoyl-[acyl-carrier protein] ⇌ UDP-3-O-(3-hydroxytetradecanoyl)-N-acetylglucosamine + Acyl carrier protein in the cytoplasm. UDP-N-acetylglucosamine acyltransferase (EC 2.3.1.129), encoded by G_AMG35637__46__1 [AMG35637.1]. KEGG R04567; MetaNetX MNXR105028.
- UDP-3-O-(3-hydroxytetradecanoyl)-N-acetylglucosamine + H2O → Acetate + UDP-3-O-(3-hydroxytetradecanoyl)-D-glucosamine in the cytoplasm. UDP-3-O-acetylglucosamine deacetylase (EC 3.5.1.108), encoded by G_AMG37134__46__1 [AMG37134.1]. Rhea 25212, 25209; KEGG R04587; MetaNetX MNXR105110.
- UDP-3-O-(3-hydroxytetradecanoyl)-D-glucosamine + (R)-3-Hydroxytetradecanoyl-[acyl-carrier protein] → H+ + UDP-2,3-bis(3-hydroxytetradecanoyl)glucosamine + Acyl carrier protein in the cytoplasm. UDP-3-O-(3-hydroxymyristoyl)glucosamine acyltransferase (EC 2.3.1.191), encoded by G_AMG35639__46__1 [AMG35639.1]. KEGG R04550; MetaNetX MNXR105007.
- UDP-2,3-bis(3-hydroxytetradecanoyl)glucosamine + H2O → 2 H+ + UMP + 2,3-Bis(3-hydroxytetradecanoyl)-beta-D-glucosaminyl 1-phosphate in the cytoplasm. UDP-sugar hydrolase (EC 3.6.1.54), encoded by G_AMG39483__46__1 [AMG39483.1]. Rhea 25216, 25215; KEGG R04549; MetaNetX MNXR105170.
- 2,3-Bis(3-hydroxytetradecanoyl)-beta-D-glucosaminyl 1-phosphate + UDP-2,3-bis(3-hydroxytetradecanoyl)glucosamine → H+ + Lipid A Disaccharide + UDP in the cytoplasm. Lipid A disaccaride synthase (EC 2.4.1.182), encoded by G_AMG35636__46__1 [AMG35636.1]. Rhea 22668, 22669; KEGG R04606; MetaNetX MNXR101119.
- ATP + Lipid A Disaccharide → H+ + ADP + 2,3,2'3'-Tetrakis(beta-hydroxymyristoyl)-D-glucosaminyl-1,6-beta-D-glucosamine 1,4'-bisphosphate in the cytoplasm. Tetraacyldisaccharide 4'kinase (EC 2.7.1.130), encoded by G_AMG39886__46__1 [AMG39886.1]. Rhea 20702, 20701; KEGG R04657; MetaNetX MNXR104762.
- CMP-3-deoxy-D-manno-octulosonate + 2,3,2'3'-Tetrakis(beta-hydroxymyristoyl)-D-glucosaminyl-1,6-beta-D-glucosamine 1,4'-bisphosphate → H+ + CMP + KDO-lipid IV(A) in the cytoplasm. 3-deoxy-D-manno-octulosonic acid transferase (EC 2.4.99.12), encoded by G_AMG38147__46__1 [AMG38147.1]. Rhea 28067, 28068; KEGG R04658; MetaNetX MNXR101683.
- KDO(2)-lipid IV(A) with laurate + Myristoyl-ACP (n-C14:0ACP) → KDO(2)-lipid (A) + Acyl carrier protein in the cytoplasm. Endotoxin Synthesis (myristoyl transferase) (EC 2.3.1.243), encoded by G_AMG38173__46__1 [AMG38173.1]. MetaNetX MNXR97901.
- KDO(2)-lipid (A) [cytoplasm] + ATP [cytoplasm] + H2O [cytoplasm] → H+ [cytoplasm] + ADP [cytoplasm] + Phosphate [cytoplasm] + KDO(2)-lipid (A) [periplasm]. Lipid A transport via ABC system (periplasm), encoded by G_AMG36295__46__1 [AMG36295.1]. Rhea 35251, 35254; MetaNetX MNXR101082.
- KDO(2)-lipid (A) [periplasm] + ATP [cytoplasm] + H2O [cytoplasm] → H+ [cytoplasm] + ADP [cytoplasm] + Phosphate [cytoplasm] + KDO(2)-lipid (A) [extracellular]. Lipid A transport via ABC system (periplasm to extracellular), encoded by (G_AMG39272__46__1 [AMG39272.1] or G_AMG39272__46__1 [AMG39272.1]) and G_AMG38265__46__1 [AMG38265.1] and G_AMG38266__46__1 [AMG38266.1] and G_AMG36668__46__1 [AMG36668.1] and G_AMG37328__46__1 [AMG37328.1] and G_AMG38267__46__1 [AMG38267.1] and G_AMG37078__46__1 [AMG37078.1]. MetaNetX MNXR101083.
- H+ + KDO(2)-lipid (A) + Hexadecanoate (n-C16:0) → Hepta-acylated KDO(2)-lipid (A) + H2O in the extracellular. Lipid A:hexadecanoate transferase (n-C16:0) (extracellular membrane), encoded by G_AMG37122__46__1 [AMG37122.1]. MetaNetX MNXR101079.
- ADP-L-glycero-D-manno-heptose + KDO(2)-lipid (A) → H+ + Heptosyl-kdo2-lipidA + ADP in the cytoplasm. Heptosyltransferase I (LPS core synthesis) (EC 2.4), encoded by G_AMG38146__46__1 [AMG38146.1]. Rhea 28404, 28405; MetaNetX MNXR100602.
- ADP-L-glycero-D-manno-heptose + Heptosyl-kdo2-lipidA → H+ + ADP + Heptosyl-heptosyl-kdo2-lipidA in the cytoplasm. Heptosyltransferase II (LPS core synthesis) (EC 2), encoded by G_AMG39362__46__1 [AMG39362.1]. Rhea 28539, 28540; MetaNetX MNXR100604.
- Cis-hexadec-9-enoyl-[acyl-carrier protein] (n-C16:1) + KDO(2)-lipid IV(A) → KDO(2)-lipid IV(A) with palmitoleoyl + Acyl carrier protein in the cytoplasm. Endotoxin Synthesis (palmitoleoyl ACP), encoded by G_AMG38173__46__1 [AMG38173.1]. MetaNetX MNXR97903.
- KDO(2)-lipid IV(A) with palmitoleoyl + Myristoyl-ACP (n-C14:0ACP) → Cold adapted KDO(2)-lipid (A) + Acyl carrier protein in the cytoplasm. Endotoxin Synthesis (myristoyl transferase), encoded by G_AMG38173__46__1 [AMG38173.1]. MetaNetX MNXR97904.
- ATP [cytoplasm] + H2O [cytoplasm] + Cold adapted KDO(2)-lipid (A) [cytoplasm] → H+ [cytoplasm] + Cold adapted KDO(2)-lipid (A) [periplasm] + ADP [cytoplasm] + Phosphate [cytoplasm]. Lipid (cold) A transport via ABC system (periplasm), encoded by G_AMG36295__46__1 [AMG36295.1]. MetaNetX MNXR101077.
- Cold adapted KDO(2)-lipid (A) [periplasm] + ATP [cytoplasm] + H2O [cytoplasm] → H+ [cytoplasm] + ADP [cytoplasm] + Cold adapted KDO(2)-lipid (A) [extracellular] + Phosphate [cytoplasm]. Cold lipid A transport via ABC system (periplasm to extracellular), encoded by G_AMG38265__46__1 [AMG38265.1]. MetaNetX MNXR96766.
- Inner core oligosaccharide lipid A (E coli) + UDPglucose → H+ + Glucosyl-inner core oligosaccharide lipid A + UDP in the cytoplasm. Glucosyltransferase I (LPS core synthesis), encoded by G_AMG36302__46__1 [AMG36302.1]. MetaNetX MNXR143137.
- Glucosyl-galactosyl-glucosyl-inner core oligosaccharide lipid A + UDPglucose → H+ + Glucosyl-glucosyl-galactosyl-glucosyl-inner core oligosaccharide lipid A + UDP in the cytoplasm. Glucosyltransferase III (LPS core synthesis), encoded by G_AMG36300__46__1 [AMG36300.1]. MetaNetX MNXR143139.
- ADP-L-glycero-D-manno-heptose + Glucosyl-glucosyl-galactosyl-glucosyl-inner core oligosaccharide lipid A → H+ + ADP + Core oligosaccharide lipid A in the cytoplasm. Heptosyltransferase IV (LPS core synthesis) (EC 2.4.1.56), encoded by G_AMG36154__46__1 [AMG36154.1]. MetaNetX MNXR100607.
- ATP [cytoplasm] + H2O [cytoplasm] + Core oligosaccharide lipid A [cytoplasm] → H+ [cytoplasm] + ADP [cytoplasm] + Phosphate [cytoplasm] + Core oligosaccharide lipid A [periplasm]. Core oligosaccharide lipid A transport via ABC system (periplasm), encoded by G_AMG36295__46__1 [AMG36295.1]. MetaNetX MNXR96844.
- ATP [cytoplasm] + Core oligosaccharide lipid A [periplasm] + H2O [cytoplasm] → H+ [cytoplasm] + ADP [cytoplasm] + Phosphate [cytoplasm] + Core oligosaccharide lipid A [extracellular]. Core oligosaccharide lipid A transport via ABC system (periplasm to extracellular), encoded by (G_AMG39272__46__1 [AMG39272.1] or G_AMG39272__46__1 [AMG39272.1]) and G_AMG38265__46__1 [AMG38265.1] and G_AMG38266__46__1 [AMG38266.1] and G_AMG36668__46__1 [AMG36668.1] and G_AMG37328__46__1 [AMG37328.1] and G_AMG38267__46__1 [AMG38267.1] and G_AMG37078__46__1 [AMG37078.1]. MetaNetX MNXR96845.
- H+ + Core oligosaccharide lipid A + Hexadecanoate (n-C16:0) → Hepta-acylated core oligosaccharide lipid A (E. coli) + H2O in the extracellular. Core oligosaccharide lipid A:hexadecanoate transferase (n-C16:0) (extracellular membrane), encoded by G_AMG37122__46__1 [AMG37122.1]. MetaNetX MNXR101078.
- Undecaprenyl-diphospho N-acetylglucosamine-N-acetylmannosaminuronate-N-acetamido-4,6-dideoxy-D-galactose [cytoplasm] → Undecaprenyl-diphospho N-acetylglucosamine-N-acetylmannosaminuronate-N-acetamido-4,6-dideoxy-D-galactose [periplasm]. Enterobacterial common antigen transferase (flippase, cytoplasm to periplasm), encoded by G_AMG40325__46__1 [AMG40325.1]. MetaNetX MNXR97878.
- ATP [cytoplasm] + KDO(2)-lipid IV(A) [periplasm] + H2O [cytoplasm] → H+ [cytoplasm] + ADP [cytoplasm] + Phosphate [cytoplasm] + KDO(2)-lipid IV(A) [extracellular]. KDO(2)-lipid IV A transport via ABC system (periplasm to extracellular), encoded by G_AMG38265__46__1 [AMG38265.1]. MetaNetX MNXR100900.
- ATP [cytoplasm] + 4-Amino-4-deoxy-L-arabinose modified core oligosaccharide lipid A [periplasm] + H2O [cytoplasm] → H+ [cytoplasm] + ADP [cytoplasm] + Phosphate [cytoplasm] + 4-Amino-4-deoxy-L-arabinose modified core oligosaccharide lipid A [extracellular]. Arabinose modified core oligosaccharide lipid A transport via ABC system (periplasm to extracellular), encoded by G_AMG38265__46__1 [AMG38265.1]. MetaNetX MNXR95378.
- ATP [cytoplasm] + (enterobacterial common antigen)x4 core oligosaccharide lipid A [periplasm] + H2O [cytoplasm] → H+ [cytoplasm] + ADP [cytoplasm] + Phosphate [cytoplasm] + (enterobacterial common antigen)x4 core oligosaccharide lipid A [extracellular]. Enterobacterial common antigen (x4) core oligosaccharide lipid A transport via ABC system (periplasm to extracellular), encoded by G_AMG36474__46__1 [AMG36474.1]. MetaNetX MNXR97871.
- Core oligosaccharide lipid A diphosphate [periplasm] + ATP [cytoplasm] + H2O [cytoplasm] → H+ [cytoplasm] + ADP [cytoplasm] + Phosphate [cytoplasm] + Core oligosaccharide lipid A diphosphate [extracellular]. Core oligosaccharide lipid A diphosphate transport via ABC system (periplasm to extracellular), encoded by G_AMG38265__46__1 [AMG38265.1]. MetaNetX MNXR96843.
- Sedoheptulose 7-phosphate → D-Glycero-D-manno-heptose 7-phosphate in the cytoplasm. Sedoheptulose 7-phosphate isomerase (EC 5.3.1.28), encoded by G_AMG38255__46__2 [AMG38255.2]. KEGG R05645, R09768; MetaNetX MNXR139387.
- ATP + D-Glycero-D-manno-heptose 7-phosphate → H+ + ADP + D-Glycero-D-manno-heptose 1,7-bisphosphate in the cytoplasm. D-glycero-D-manno-heptose 7-phosphate kinase, encoded by G_AMG36557__46__1 [AMG36557.1]. MetaNetX MNXR143147.
- H2O + D-Glycero-D-manno-heptose 1,7-bisphosphate → Phosphate + D-Glycero-D-manno-heptose 1-phosphate in the cytoplasm. D-glycero-D-manno-heptose 1,7-bisphosphate phosphatase, encoded by G_AMG37069__46__1 [AMG37069.1]. MetaNetX MNXR100380.
- H+ + ATP + D-Glycero-D-manno-heptose 1-phosphate → Diphosphate + ADP-D-glycero-D-manno-heptose in the cytoplasm. D-glycero-D-manno-hepose 1-phosphate adenyltransferase (EC 2.7.7.70), encoded by G_AMG37438__46__1 [AMG37438.1] or G_AMG36557__46__1 [AMG36557.1]. Rhea 27468, 27466; KEGG R05644; MetaNetX MNXR100378.
- ADP-D-glycero-D-manno-heptose → ADP-L-glycero-D-manno-heptose in the cytoplasm. ADP-D-glycero-D-manno-heptose epimerase (EC 5.1.3.20), encoded by G_AMG36556__46__1 [AMG36556.1]. Rhea 17579, 17578; KEGG R05176; MetaNetX MNXR95551.
- ADP-L-glycero-D-manno-heptose + Phospho-heptosyl-heptosyl-kdo2-lipidA → Heptosyl-phospho-heptosyl-heptosyl-kdo2-lipidA + H+ + ADP in the cytoplasm. Heptosyltransferase III (LPS core synthesis), encoded by G_AMG38146__46__1 [AMG38146.1]. MetaNetX MNXR100606.
- ATP [cytoplasm] + Phosphoethanolamine KDO(2)-lipid (A) [periplasm] + H2O [cytoplasm] → H+ [cytoplasm] + ADP [cytoplasm] + Phosphate [cytoplasm] + Phosphoethanolamine KDO(2)-lipid (A) [extracellular]. Phosphoethanolamine lipid A transport via ABC system (periplasm to extracellular), encoded by G_AMG37940__46__1 [AMG37940.1]. MetaNetX MNXR97922.
- ATP [cytoplasm] + H2O [cytoplasm] + (O16 antigen)x4 core oligosaccharide lipid A [periplasm] → H+ [cytoplasm] + (O16 antigen)x4 core oligosaccharide lipid A [extracellular] + ADP [cytoplasm] + Phosphate [cytoplasm]. O16 antigen (x4) core oligosaccharide lipid A transport via ABC system (periplasm to extracellular), encoded by (G_AMG39272__46__1 [AMG39272.1] or G_AMG39272__46__1 [AMG39272.1]) and G_AMG38265__46__1 [AMG38265.1] and G_AMG38266__46__1 [AMG38266.1] and G_AMG36668__46__1 [AMG36668.1] and G_AMG37328__46__1 [AMG37328.1] and G_AMG38267__46__1 [AMG38267.1] and G_AMG37078__46__1 [AMG37078.1]. MetaNetX MNXR102075.
- Uridine 5''-diphospho-{beta}-4-deoxy-4-formamido-L-arabinose + Undecaprenyl phosphate → Undecaprenyl phosphate-4-amino-4-formyl-L-arabinose + UDP in the cytoplasm. Undecaprenyl phosphate-L-Ara4FN transferase, encoded by G_AMG37207__46__1 [AMG37207.1]. MetaNetX MNXR105133.
- L-Glutamate + UDP-4-keto-pyranose ⇌ 2-Oxoglutarate + Uridine 5''-diphospho-{beta}-4-deoxy-4-amino-L-arabinose in the cytoplasm. UDP-4''-ketopentose:UDP-4-amino-4-deoxy-L-arabinose aminotransferase (EC 2.6.1.87), encoded by G_AMG38142__46__1 [AMG38142.1]. Rhea 24712, 24710; KEGG R07659; MetaNetX MNXR105074.

Genes: G_AMG39483__46__1, G_AMG35636__46__1, G_AMG39883__46__1, G_AUZ18158__46__1, G_AMG38173__46__1, G_AMG37069__46__1, G_AMG36556__46__1, G_AMG37438__46__1, G_AMG36557__46__1, G_AMG40009__46__1, G_AMG38268__46__2, G_AMG37134__46__1, G_AMG37122__46__1, G_AMG36302__46__1, G_AMG36295__46__1, G_AMG36300__46__1, G_AMG40325__46__1, G_AMG38265__46__1, G_AMG36474__46__1, G_AMG38255__46__2, G_AMG37940__46__1, G_AMG35639__46__1, G_AMG39272__46__1, G_AMG38266__46__1, G_AMG36668__46__1, G_AMG37328__46__1, G_AMG38267__46__1, G_AMG37078__46__1, G_AMG37207__46__1, G_AMG35637__46__1, G_AMG36154__46__1, G_AMG39886__46__1, G_AMG38146__46__1, G_AMG38147__46__1, G_AMG38142__46__1, G_AMG39362__46__1